blankName (saracardoso/Metabolic_Models): Arachidonic acid metabolism
Organism: Homo sapiens
118 reactions and 107 genes.

1. MAR00931, EC 1.14.14.1
   arachidonate + H+ + NADPH + O2 => 7-HETE + H2O + NADP+  (cytosol)
   Genes: CYP3A43 or CYP2D6 or CYP3A5 or CYP2C18 or CYP2E1 or CYP2J2 or CYP19A1 or CYP1B1 or CYP2C9 or CYP2C8 or CYP1A1 or CYP1A2 or CYP4B1 or CYP2U1 or CYP3A4 or CYP3A7 or CYP2C19 or CYP2S1 or CYP4F11 or CYP4Z1 or CYP4F12 or CYP4X1 or CYP4F8 or CYP2B6 or CYP2F1 or CYP2A13 or CYP2A7 or CYP2A6 or CYP3A7-CYP3A51P

2. MAR00932, EC 1.14.14.1
   arachidonate + H+ + NADPH + O2 => 8-HETE + H2O + NADP+  (cytosol)
   Genes: CYP3A43 or CYP2D6 or CYP3A5 or CYP2C18 or CYP2E1 or CYP2J2 or CYP19A1 or CYP1B1 or CYP2C9 or CYP2C8 or CYP1A1 or CYP1A2 or CYP4B1 or CYP2U1 or CYP3A4 or CYP3A7 or CYP2C19 or CYP2S1 or CYP4F11 or CYP4Z1 or CYP4F12 or CYP4X1 or CYP4F8 or CYP2B6 or CYP2F1 or CYP2A13 or CYP2A7 or CYP2A6 or CYP3A7-CYP3A51P

3. MAR00933, EC 1.14.14.1
   arachidonate + H+ + NADPH + O2 => 9-HETE + H2O + NADP+  (cytosol)
   Genes: CYP3A43 or CYP2D6 or CYP3A5 or CYP2C18 or CYP2E1 or CYP2J2 or CYP19A1 or CYP1B1 or CYP2C9 or CYP2C8 or CYP1A1 or CYP1A2 or CYP4B1 or CYP2U1 or CYP3A4 or CYP3A7 or CYP2C19 or CYP2S1 or CYP4F11 or CYP4Z1 or CYP4F12 or CYP4X1 or CYP4F8 or CYP2B6 or CYP2F1 or CYP2A13 or CYP2A7 or CYP2A6 or CYP3A7-CYP3A51P

4. MAR00934, EC 1.14.14.1
   arachidonate + H+ + NADPH + O2 => 10-HETE + H2O + NADP+  (cytosol)
   Genes: CYP3A43 or CYP2D6 or CYP3A5 or CYP2C18 or CYP2E1 or CYP2J2 or CYP19A1 or CYP1B1 or CYP2C9 or CYP2C8 or CYP1A1 or CYP1A2 or CYP4B1 or CYP2U1 or CYP3A4 or CYP3A7 or CYP2C19 or CYP2S1 or CYP4F11 or CYP4Z1 or CYP4F12 or CYP4X1 or CYP4F8 or CYP2B6 or CYP2F1 or CYP2A13 or CYP2A7 or CYP2A6 or CYP3A7-CYP3A51P

5. MAR00935, EC 1.14.14.1
   arachidonate + H+ + NADPH + O2 => 11-HETE + H2O + NADP+  (cytosol)
   Genes: CYP3A43 or CYP2D6 or CYP3A5 or CYP2C18 or CYP2E1 or CYP2J2 or CYP19A1 or CYP1B1 or CYP2C9 or CYP2C8 or CYP1A1 or CYP1A2 or CYP4B1 or CYP2U1 or CYP3A4 or CYP3A7 or CYP2C19 or CYP2S1 or CYP4F11 or CYP4Z1 or CYP4F12 or CYP4X1 or CYP4F8 or CYP2B6 or CYP2F1 or CYP2A13 or CYP2A7 or CYP2A6 or CYP3A7-CYP3A51P

6. MAR00936, EC 1.14.14.1
   arachidonate + H+ + NADPH + O2 => 13-HETE + H2O + NADP+  (cytosol)
   Genes: CYP3A43 or CYP2D6 or CYP3A5 or CYP2C18 or CYP2E1 or CYP2J2 or CYP19A1 or CYP1B1 or CYP2C9 or CYP2C8 or CYP1A1 or CYP1A2 or CYP4B1 or CYP2U1 or CYP3A4 or CYP3A7 or CYP2C19 or CYP2S1 or CYP4F11 or CYP4Z1 or CYP4F12 or CYP4X1 or CYP4F8 or CYP2B6 or CYP2F1 or CYP2A13 or CYP2A7 or CYP2A6 or CYP3A7-CYP3A51P

7. MAR00937, EC 1.14.14.1
   arachidonate + H+ + NADPH + O2 => 16(R)-HETE + H2O + NADP+  (cytosol)
   Genes: CYP3A43 or CYP2D6 or CYP3A5 or CYP2C18 or CYP2E1 or CYP2J2 or CYP19A1 or CYP1B1 or CYP2C9 or CYP2C8 or CYP1A1 or CYP1A2 or CYP4B1 or CYP2U1 or CYP3A4 or CYP3A7 or CYP2C19 or CYP2S1 or CYP4F11 or CYP4Z1 or CYP4F12 or CYP4X1 or CYP4F8 or CYP2B6 or CYP2F1 or CYP2A13 or CYP2A7 or CYP2A6

8. MAR00938, EC 1.14.14.1
   arachidonate + H+ + NADPH + O2 => 17-HETE + H2O + NADP+  (cytosol)
   Genes: CYP3A43 or CYP2D6 or CYP3A5 or CYP2C18 or CYP2E1 or CYP2J2 or CYP19A1 or CYP1B1 or CYP2C9 or CYP2C8 or CYP1A1 or CYP1A2 or CYP4B1 or CYP2U1 or CYP3A4 or CYP3A7 or CYP2C19 or CYP2S1 or CYP4F11 or CYP4Z1 or CYP4F12 or CYP4X1 or CYP4F8 or CYP2B6 or CYP2F1 or CYP2A13 or CYP2A7 or CYP2A6 or CYP3A7-CYP3A51P

9. MAR00939, EC 1.14.14.1
   arachidonate + H+ + NADPH + O2 => 18-HETE + H2O + NADP+  (cytosol)
   Genes: CYP3A43 or CYP2D6 or CYP3A5 or CYP2C18 or CYP2E1 or CYP2J2 or CYP19A1 or CYP1B1 or CYP2C9 or CYP2C8 or CYP1A1 or CYP1A2 or CYP4B1 or CYP2U1 or CYP3A4 or CYP3A7 or CYP2C19 or CYP2S1 or CYP4F11 or CYP4Z1 or CYP4F12 or CYP4X1 or CYP4F8 or CYP2B6 or CYP2F1 or CYP2A13 or CYP2A7 or CYP2A6 or CYP3A7-CYP3A51P

10. MAR00940, EC 1.14.14.1
   arachidonate + H+ + NADPH + O2 => 19(S)-HETE + H2O + NADP+  (cytosol)
   Genes: CYP3A43 or CYP2D6 or CYP3A5 or CYP2C18 or CYP2E1 or CYP2J2 or CYP19A1 or CYP1B1 or CYP2C9 or CYP2C8 or CYP1A1 or CYP1A2 or CYP4B1 or CYP2U1 or CYP3A4 or CYP3A7 or CYP2C19 or CYP2S1 or CYP4F11 or CYP4Z1 or CYP4F12 or CYP4X1 or CYP4F8 or CYP2B6 or CYP2F1 or CYP2A13 or CYP2A7 or CYP2A6

11. MAR00941, EC 1.14.15.3
   arachidonate + H+ + NADPH + O2 => 20-hydroxy-arachidonate + H2O + NADP+  (cytosol)
   Genes: CYP4A22 or CYP4A11 Closed in the default model.

12. MAR00942, EC 1.14.14.1
   arachidonate + H+ + NADPH + O2 => 5,6-EET + H2O + NADP+  (cytosol)
   Genes: CYP3A43 or CYP2D6 or CYP3A5 or CYP2C18 or CYP2E1 or CYP2J2 or CYP19A1 or CYP1B1 or CYP2C9 or CYP2C8 or CYP1A1 or CYP1A2 or CYP4B1 or CYP2U1 or CYP3A4 or CYP3A7 or CYP2C19 or CYP2S1 or CYP4F11 or CYP4Z1 or CYP4F12 or CYP4X1 or CYP4F8 or CYP2B6 or CYP2F1 or CYP2A13 or CYP2A7 or CYP2A6 Closed in the default model.

13. MAR00945, EC 3.3.2.9, 3.3.2.10
   5,6-EET + H2O => 5,6-DHET  (cytosol)
   Genes: EPHX2 or EPHX1

14. MAR00943, EC 1.14.14.1
   arachidonate + FADH2 + O2 => 5,6-EET + FAD + H2O  (cytosol)
   Genes: CYP3A43 or CYP2D6 or CYP3A5 or CYP2C18 or CYP2E1 or CYP2J2 or CYP19A1 or CYP1B1 or CYP2C9 or CYP2C8 or CYP1A1 or CYP1A2 or CYP4B1 or CYP2U1 or CYP3A4 or CYP3A7 or CYP2C19 or CYP2S1 or CYP4F11 or CYP4Z1 or CYP4F12 or CYP4X1 or CYP4F8 or CYP2B6 or CYP2F1 or CYP2A13 or CYP2A7 or CYP2A6 or CYP3A7-CYP3A51P
   Evidence: PMID 8651708 Closed in the default model.

15. MAR00944, EC 1.14.14.1
   arachidonate + FADH2 + O2 => 5,6-EET + FAD + H2O  (endoplasmic reticulum)
   Genes: CYP3A43 or CYP2D6 or CYP3A5 or CYP2C18 or CYP2E1 or CYP2J2 or CYP19A1 or CYP1B1 or CYP2C9 or CYP2C8 or CYP1A1 or CYP1A2 or CYP4B1 or CYP2U1 or CYP3A4 or CYP3A7 or CYP2C19 or CYP2S1 or CYP4F11 or CYP4Z1 or CYP4F12 or CYP4X1 or CYP4F8 or CYP2B6 or CYP2F1 or CYP2A13 or CYP2A7 or CYP2A6 or CYP3A7-CYP3A51P
   Evidence: PMID 8651708

16. MAR00946, EC 1.14.14.1
   arachidonate + H+ + NADPH + O2 => 8,9-EET + H2O + NADP+  (cytosol)
   Genes: CYP3A43 or CYP2D6 or CYP3A5 or CYP2C18 or CYP2E1 or CYP2J2 or CYP19A1 or CYP1B1 or CYP2C9 or CYP2C8 or CYP1A1 or CYP1A2 or CYP4B1 or CYP2U1 or CYP3A4 or CYP3A7 or CYP2C19 or CYP2S1 or CYP4F11 or CYP4Z1 or CYP4F12 or CYP4X1 or CYP4F8 or CYP2B6 or CYP2F1 or CYP2A13 or CYP2A7 or CYP2A6 Closed in the default model.

17. MAR00949, EC 3.3.2.9, 3.3.2.10
   8,9-EET + H2O => 8,9-DHET  (cytosol)
   Genes: EPHX2 or EPHX1

18. MAR00947, EC 1.14.14.1
   arachidonate + FADH2 + O2 => 8,9-EET + FAD + H2O  (cytosol)
   Genes: CYP3A43 or CYP2D6 or CYP3A5 or CYP2C18 or CYP2E1 or CYP2J2 or CYP19A1 or CYP1B1 or CYP2C9 or CYP2C8 or CYP1A1 or CYP1A2 or CYP4B1 or CYP2U1 or CYP3A4 or CYP3A7 or CYP2C19 or CYP2S1 or CYP4F11 or CYP4Z1 or CYP4F12 or CYP4X1 or CYP4F8 or CYP2B6 or CYP2F1 or CYP2A13 or CYP2A7 or CYP2A6 or CYP3A7-CYP3A51P
   Evidence: PMID 8651708 Closed in the default model.

19. MAR00948, EC 1.14.14.1
   arachidonate + FADH2 + O2 => 8,9-EET + FAD + H2O  (endoplasmic reticulum)
   Genes: CYP3A43 or CYP2D6 or CYP3A5 or CYP2C18 or CYP2E1 or CYP2J2 or CYP19A1 or CYP1B1 or CYP2C9 or CYP2C8 or CYP1A1 or CYP1A2 or CYP4B1 or CYP2U1 or CYP3A4 or CYP3A7 or CYP2C19 or CYP2S1 or CYP4F11 or CYP4Z1 or CYP4F12 or CYP4X1 or CYP4F8 or CYP2B6 or CYP2F1 or CYP2A13 or CYP2A7 or CYP2A6 or CYP3A7-CYP3A51P
   Evidence: PMID 8651708

20. MAR00950, EC 1.14.14.1
   arachidonate + H+ + NADPH + O2 => 11,12-EET + H2O + NADP+  (cytosol)
   Genes: CYP3A43 or CYP2D6 or CYP3A5 or CYP2C18 or CYP2E1 or CYP2J2 or CYP19A1 or CYP1B1 or CYP2C9 or CYP2C8 or CYP1A1 or CYP1A2 or CYP4B1 or CYP2U1 or CYP3A4 or CYP3A7 or CYP2C19 or CYP2S1 or CYP4F11 or CYP4Z1 or CYP4F12 or CYP4X1 or CYP4F8 or CYP2B6 or CYP2F1 or CYP2A13 or CYP2A7 or CYP2A6 Closed in the default model.

21. MAR00953, EC 3.3.2.9, 3.3.2.10
   11,12-EET + H2O => 11,12-DHET  (cytosol)
   Genes: EPHX2 or EPHX1

22. MAR01065, EC 1.1.1.35, 1.3.3.6, 2.3.1.154, 2.3.1.16, 3.1.2.2, 4.2.1.17, 5.1.99.4, 6.2.1.-
   11,12-EET + ATP + CoA + 2 H2O + NAD+ + O2 => 9,10-epoxy-(6Z,12Z)-octadecadienoic acid + acetyl-CoA + AMP + H2O2 + NADH + PPi  (cytosol)
   Genes: ACAA1 or HSD17B10 or HADHA or ACOX3 or ACOT7 or ACOT8 or ACOT2 or ECHS1 or SLC27A1 or HSD17B4 or BAAT or HADHB or HADH or SLC27A2 or SLC27A3 or AASDH or ACOX1 or ACSF2 or SLC27A4 or ACAA2 or ACSF3 or ACOT4 or ACOT1 or AMACR

23. MAR01066, EC 1.1.1.35, 1.3.3.6, 2.3.1.154, 2.3.1.16, 3.1.2.2, 4.2.1.17, 5.1.99.4, 6.2.1.-
   9,10-epoxy-(6Z,12Z)-octadecadienoic acid + ATP + CoA + 2 H2O + NAD+ + O2 => 7,8-epoxy-(4Z,10Z)-hexadecadienoic acid + acetyl-CoA + AMP + 2 H+ + H2O2 + NADH + PPi  (cytosol)
   Genes: ACAA1 or HSD17B10 or HADHA or ACOX3 or ACOT7 or ACOT8 or ACOT2 or ECHS1 or SLC27A1 or HSD17B4 or BAAT or HADHB or HADH or SLC27A2 or SLC27A3 or AASDH or ACOX1 or ACSF2 or SLC27A4 or ACAA2 or ACSF3 or ACOT4 or ACOT1 or AMACR

24. MAR01067, EC 1.1.1.35, 1.3.3.6, 2.3.1.154, 2.3.1.16, 3.1.2.2, 4.2.1.17, 5.1.99.4, 6.2.1.-
   7,8-epoxy-(4Z,10Z)-hexadecadienoic acid + ATP + CoA + 2 H2O + NAD+ + O2 => 5,6-epoxy-(8Z)-tetradecenoic acid + acetyl-CoA + AMP + H2O2 + NADH + PPi  (cytosol)
   Genes: ACAA1 or HSD17B10 or HADHA or ACOX3 or ACOT7 or ACOT8 or ACOT2 or ECHS1 or SLC27A1 or HSD17B4 or BAAT or HADHB or HADH or SLC27A2 or SLC27A3 or AASDH or ACOX1 or ACSF2 or SLC27A4 or ACAA2 or ACSF3 or ACOT4 or ACOT1 or AMACR

25. MAR00951, EC 1.14.14.1
   arachidonate + FADH2 + O2 => 11,12-EET + FAD + H2O  (cytosol)
   Genes: CYP3A43 or CYP2D6 or CYP3A5 or CYP2C18 or CYP2E1 or CYP2J2 or CYP19A1 or CYP1B1 or CYP2C9 or CYP2C8 or CYP1A1 or CYP1A2 or CYP4B1 or CYP2U1 or CYP3A4 or CYP3A7 or CYP2C19 or CYP2S1 or CYP4F11 or CYP4Z1 or CYP4F12 or CYP4X1 or CYP4F8 or CYP2B6 or CYP2F1 or CYP2A13 or CYP2A7 or CYP2A6 or CYP3A7-CYP3A51P
   Evidence: PMID 8651708 Closed in the default model.

26. MAR00954, EC 1.14.14.1
   arachidonate + H+ + NADPH + O2 => 14,15-EET + H2O + NADP+  (cytosol)
   Genes: CYP3A43 or CYP2D6 or CYP3A5 or CYP2C18 or CYP2E1 or CYP2J2 or CYP19A1 or CYP1B1 or CYP2C9 or CYP2C8 or CYP1A1 or CYP1A2 or CYP4B1 or CYP2U1 or CYP3A4 or CYP3A7 or CYP2C19 or CYP2S1 or CYP4F11 or CYP4Z1 or CYP4F12 or CYP4X1 or CYP4F8 or CYP2B6 or CYP2F1 or CYP2A13 or CYP2A7 or CYP2A6 Closed in the default model.

27. MAR00957, EC 3.3.2.9, 3.3.2.10
   14,15-EET + H2O => 14,15-DHET  (cytosol)
   Genes: EPHX2 or EPHX1

28. MAR01068, EC 1.1.1.35, 1.3.3.6, 2.3.1.154, 2.3.1.16, 3.1.2.2, 4.2.1.17, 5.1.99.4, 6.2.1.-
   14,15-EET + ATP + CoA + 2 H2O + NAD+ + O2 => 12,13-epoxy-(6Z,9Z)-octadecadienoic acid + acetyl-CoA + AMP + H2O2 + NADH + PPi  (cytosol)
   Genes: ACAA1 or HSD17B10 or HADHA or ACOX3 or ACOT7 or ACOT8 or ACOT2 or ECHS1 or SLC27A1 or HSD17B4 or BAAT or HADHB or HADH or SLC27A2 or SLC27A3 or AASDH or ACOX1 or ACSF2 or SLC27A4 or ACAA2 or ACSF3 or ACOT4 or ACOT1 or AMACR

29. MAR01069, EC 1.1.1.35, 1.3.3.6, 2.3.1.154, 2.3.1.16, 3.1.2.2, 4.2.1.17, 5.1.99.4, 6.2.1.-
   12,13-epoxy-(6Z,9Z)-octadecadienoic acid + ATP + CoA + 2 H2O + NAD+ + O2 => 10,11-epoxy-(4Z,7Z)-hexadecadienoic acid + acetyl-CoA + AMP + 2 H+ + H2O2 + NADH + PPi  (cytosol)
   Genes: ACAA1 or HSD17B10 or HADHA or ACOX3 or ACOT7 or ACOT8 or ACOT2 or ECHS1 or SLC27A1 or HSD17B4 or BAAT or HADHB or HADH or SLC27A2 or SLC27A3 or AASDH or ACOX1 or ACSF2 or SLC27A4 or ACAA2 or ACSF3 or ACOT4 or ACOT1 or AMACR

30. MAR01070, EC 1.1.1.35, 1.3.3.6, 2.3.1.154, 2.3.1.16, 3.1.2.2, 4.2.1.17, 5.1.99.4, 6.2.1.-
   10,11-epoxy-(4Z,7Z)-hexadecadienoic acid + ATP + CoA + H+ + 2 H2O + NAD+ + O2 => 8,9-epoxy-(5Z)-tetradecenoic acid + acetyl-CoA + AMP + H2O2 + NADH + PPi  (cytosol)
   Genes: ACAA1 or HSD17B10 or HADHA or ACOX3 or ACOT7 or ACOT8 or ACOT2 or ECHS1 or SLC27A1 or HSD17B4 or BAAT or HADHB or HADH or SLC27A2 or SLC27A3 or AASDH or ACOX1 or ACSF2 or SLC27A4 or ACAA2 or ACSF3 or ACOT4 or ACOT1 or AMACR

31. MAR00955, EC 1.14.14.1
   arachidonate + FADH2 + O2 => 14,15-EET + FAD + H2O  (cytosol)
   Genes: CYP3A43 or CYP2D6 or CYP3A5 or CYP2C18 or CYP2E1 or CYP2J2 or CYP19A1 or CYP1B1 or CYP2C9 or CYP2C8 or CYP1A1 or CYP1A2 or CYP4B1 or CYP2U1 or CYP3A4 or CYP3A7 or CYP2C19 or CYP2S1 or CYP4F11 or CYP4Z1 or CYP4F12 or CYP4X1 or CYP4F8 or CYP2B6 or CYP2F1 or CYP2A13 or CYP2A7 or CYP2A6 or CYP3A7-CYP3A51P
   Evidence: PMID 8651708 Closed in the default model.

32. MAR00956, EC 1.14.14.1
   arachidonate + FADH2 + O2 => 14,15-EET + FAD + H2O  (endoplasmic reticulum)
   Genes: CYP3A43 or CYP2D6 or CYP3A5 or CYP2C18 or CYP2E1 or CYP2J2 or CYP19A1 or CYP1B1 or CYP2C9 or CYP2C8 or CYP1A1 or CYP1A2 or CYP4B1 or CYP2U1 or CYP3A4 or CYP3A7 or CYP2C19 or CYP2S1 or CYP4F11 or CYP4Z1 or CYP4F12 or CYP4X1 or CYP4F8 or CYP2B6 or CYP2F1 or CYP2A13 or CYP2A7 or CYP2A6 or CYP3A7-CYP3A51P
   Evidence: PMID 8651708

33. MAR00958, EC 1.13.11.34
   arachidonate + O2 => 5(S)-HPETE  (cytosol)
   Genes: ALOX5
   Evidence: PMID 3118366, 3164719, 3006030 Closed in the default model.

34. MAR00959, EC 1.13.11.34
   5(S)-HPETE => H2O + leukotriene A4  (cytosol)
   Genes: ALOX5
   Evidence: PMID 3164719, 3118366, 3006030 Closed in the default model.

35. MAR00960, EC 1.11.1.9
   5(S)-HPETE + 2 GSH => 5(S)-HETE + GSSG + H2O  (cytosol)
   Genes: GPX7 or PRDX6 or GPX8 or GPX4 or GPX2 or GPX6 or GPX3 or GPX5 or GPX1 Closed in the default model.

36. MAR00961, EC 1.13.11.31
   5(S)-HETE + 2 H+ + O2 => H2O + leukotriene B4  (cytosol)
   Genes: ALOX12
   Evidence: PMID 1326548, 7929234 Closed in the default model.

37. Carbonyl Reductase (NADPH), EC 1.1.1.184
   leukotriene B4 + NADP+ <=> 5-oxo-12-HETE + H+ + NADPH  (cytosol)
   Genes: CBR1 or CBR3
   Evidence: PMID 1326548, 7929234

38. MAR00979
   5-oxo-12-HETE <=> 5-oxo-6-trans-LTB4  (cytosol)
   Evidence: PMID 1326548, 7929234

39. Leukotriene-B4 20-Monooxygenase, EC 1.14.13.30
   H+ + leukotriene B4 + NADPH + O2 => 5,12,20-TriHETE + H2O + NADP+  (cytosol)
   Evidence: PMID 10224163, 2377602, 9837935

40. MAR00969, EC 1.14.13.30
   5(S)-HETE + H+ + NADPH + O2 => 20-hydroxy-5S-HETE + H2O + NADP+  (cytosol)
   Genes: CYP4F11 or CYP4F22 or CYP4F2 or CYP4F8 or CYP4F3
   Evidence: PMID 7929234, 1326548

41. MAR00971, EC 1.13.11.34
   5(S)-HETE + 2 H+ + O2 => 5,15-DiHETE + H2O  (cytosol)
   Genes: ALOX5
   Evidence: PMID 1326548, 7929234

42. MAR00973, EC 1.1.1.184
   5(S)-HETE + NADP+ => 5-oxo-ETE + H+ + NADPH  (cytosol)
   Genes: DHRS4 or CBR1 or CBR3
   Evidence: PMID 1326548, 7929234 Closed in the default model.

43. MAR00976, EC 1.13.11.31
   5-oxo-ETE + 2 H+ + O2 => 5-oxo-12-HETE + H2O  (cytosol)
   Genes: ALOX12
   Evidence: PMID 7929234, 1326548 Closed in the default model.

44. Arachidonate 12-Lipoxygenase, EC 1.13.11.31
   2 5-oxo-ETE + O2 => 2 5-oxo-12-HETE  (cytosol)
   Genes: ALOX12
   Evidence: PMID 1326548, 7929234 Closed in the default model.

45. MAR00963, EC 1.11.1.9
   5(S)-HPETE + 2 GSH => 5(S)-HETE + GSSG + H2O  (mitochondria)
   Genes: GPX7 or PRDX6 or GPX8 or GPX4 or GPX2 or GPX6 or GPX3 or GPX5 or GPX1

46. MAR00964, EC 1.13.11.31
   5(S)-HETE + 2 H+ + O2 => H2O + leukotriene B4  (mitochondria)
   Genes: ALOX12
   Evidence: PMID 1326548, 7929234 Closed in the default model.

47. Carbonyl Reductase (NADPH), EC 1.1.1.184
   leukotriene B4 + NADP+ <=> H+ + NADPH + 5-oxo-12-HETE  (mitochondria)
   Genes: DHRS4
   Evidence: PMID 1326548, 7929234

48. Carbonyl Reductase (NADPH), EC 1.1.1.184
   5(S)-HETE + NADP+ <=> H+ + NADPH + 5-oxo-ETE  (mitochondria)
   Genes: DHRS4
   Evidence: PMID 1326548, 7929234

49. Arachidonate 12-Lipoxygenase, EC 1.13.11.31
   O2 + 2 5-oxo-ETE => 2 5-oxo-12-HETE  (mitochondria)
   Evidence: PMID 1326548, 7929234

50. MAR00967, EC 1.13.11.31
   5(S)-HETE + 2 H+ + O2 => H2O + leukotriene B4  (endoplasmic reticulum)
   Genes: ALOX12
   Evidence: PMID 1326548, 7929234 Closed in the default model.

51. MAR00980, EC 1.1.1.184
   5,12-DiHETE + NADP+ => 5-oxo-12-HETE + H+ + NADPH  (cytosol)
   Genes: DHRS4 or CBR1 or CBR3
   Evidence: PMID 7929234, 1326548 Closed in the default model.

52. MAR00981, EC 1.14.13.30
   5,12-DiHETE + H+ + NADPH + O2 => 5,12,20-TriHETE + H2O + NADP+  (cytosol)
   Genes: CYP4F11 or CYP4F22 or CYP4F2 or CYP4F8 or CYP4F3
   Evidence: PMID 9837935, 2377602, 10224163 Closed in the default model.

53. MAR00983, EC 1.13.11.33
   arachidonate + O2 => 15(S)-HPETE  (cytosol)
   Genes: ALOX15 or ALOX15B Closed in the default model.

54. MAR00991, EC 1.14.14.1
   15(S)-HPETE <=> 15H-11,12-EETA  (cytosol)
   Genes: CYP3A43 or CYP2D6 or CYP3A5 or CYP2C18 or CYP2E1 or CYP2J2 or CYP19A1 or CYP1B1 or CYP2C9 or CYP2C8 or CYP1A1 or CYP1A2 or CYP4B1 or CYP2U1 or CYP3A4 or CYP3A7 or CYP2C19 or CYP2S1 or CYP4F11 or CYP4Z1 or CYP4F12 or CYP4X1 or CYP4F8 or CYP2B6 or CYP2F1 or CYP2A13 or CYP2A7 or CYP2A6

55. MAR00992, EC 1.14.14.1
   11,12,15-THETA <=> 15H-11,12-EETA + H2O  (cytosol)
   Genes: CYP3A43 or CYP2D6 or CYP3A5 or CYP2C18 or CYP2E1 or CYP2J2 or CYP19A1 or CYP1B1 or CYP2C9 or CYP2C8 or CYP1A1 or CYP1A2 or CYP4B1 or CYP2U1 or CYP3A4 or CYP3A7 or CYP2C19 or CYP2S1 or CYP4F11 or CYP4Z1 or CYP4F12 or CYP4X1 or CYP4F8 or CYP2B6 or CYP2F1 or CYP2A13 or CYP2A7 or CYP2A6

56. MAR00993, EC 1.14.14.1
   11h-14,15-EETA <=> 15(S)-HPETE  (cytosol)
   Genes: CYP3A43 or CYP2D6 or CYP3A5 or CYP2C18 or CYP2E1 or CYP2J2 or CYP19A1 or CYP1B1 or CYP2C9 or CYP2C8 or CYP1A1 or CYP1A2 or CYP4B1 or CYP2U1 or CYP3A4 or CYP3A7 or CYP2C19 or CYP2S1 or CYP4F11 or CYP4Z1 or CYP4F12 or CYP4X1 or CYP4F8 or CYP2B6 or CYP2F1 or CYP2A13 or CYP2A7 or CYP2A6

57. MAR01010, EC 1.13.11.31
   14,15-DiHETE <=> 15(S)-HPETE  (cytosol)
   Genes: ALOX12
   Evidence: PMID 10224163

58. MAR01015, EC 1.13.11.34
   15(S)-HPETE + O2 => 5,6-epoxytetraene + H2O2  (cytosol)
   Genes: ALOX5
   Evidence: PMID 9870464, 11323741 Closed in the default model.

59. MAR01020, EC 3.3.2.9, 3.3.2.10
   5,6-epoxytetraene + H2O => lipoxin B4  (cytosol)
   Genes: EPHX2 or EPHX1
   Evidence: PMID 11323741, 9870464 Closed in the default model.

60. MAR01025, EC 3.3.2.9, 3.3.2.10
   5,6-epoxytetraene + H2O => lipoxin A4  (cytosol)
   Genes: EPHX2 or EPHX1
   Evidence: PMID 9870464, 11323741 Closed in the default model.

61. MAR00985, EC 1.13.11.33
   arachidonate + O2 => 15(S)-HPETE  (nucleus)
   Genes: ALOX15 or ALOX15B

62. MAR01011, EC 1.13.11.31
   14,15-DiHETE <=> 15(S)-HPETE  (nucleus)
   Genes: ALOX12
   Evidence: PMID 10224163

63. MAR01016, EC 1.13.11.34
   15(S)-HPETE + O2 => 5,6-epoxytetraene + H2O2  (nucleus)
   Genes: ALOX5
   Evidence: PMID 9870464, 11323741 Closed in the default model.

64. MAR01021, EC 3.3.2.9, 3.3.2.10
   5,6-epoxytetraene + H2O <=> lipoxin B4  (nucleus)
   Genes: EPHX2 or EPHX1
   Evidence: PMID 11323741, 9870464

65. MAR01026, EC 3.3.2.9, 3.3.2.10
   5,6-epoxytetraene + H2O <=> lipoxin A4  (nucleus)
   Genes: EPHX2 or EPHX1
   Evidence: PMID 9870464, 11323741

66. MAR00986, EC 1.13.11.33
   arachidonate + O2 => 15(S)-HPETE  (endoplasmic reticulum)
   Genes: ALOX15 or ALOX15B

67. MAR01017, EC 1.13.11.34
   15(S)-HPETE + O2 => 5,6-epoxytetraene + H2O2  (endoplasmic reticulum)
   Genes: ALOX5
   Evidence: PMID 9870464, 11323741

68. MAR01022, EC 3.3.2.9, 3.3.2.10
   5,6-epoxytetraene + H2O <=> lipoxin B4  (endoplasmic reticulum)
   Genes: EPHX2 or EPHX1
   Evidence: PMID 11323741, 9870464

69. MAR01027, EC 3.3.2.9, 3.3.2.10
   5,6-epoxytetraene + H2O <=> lipoxin A4  (endoplasmic reticulum)
   Genes: EPHX2 or EPHX1
   Evidence: PMID 9870464, 11323741

70. MAR00994, EC 1.14.14.1
   11,14,15-THETA <=> 11h-14,15-EETA + H2O  (cytosol)
   Genes: CYP3A43 or CYP2D6 or CYP3A5 or CYP2C18 or CYP2E1 or CYP2J2 or CYP19A1 or CYP1B1 or CYP2C9 or CYP2C8 or CYP1A1 or CYP1A2 or CYP4B1 or CYP2U1 or CYP3A4 or CYP3A7 or CYP2C19 or CYP2S1 or CYP4F11 or CYP4Z1 or CYP4F12 or CYP4X1 or CYP4F8 or CYP2B6 or CYP2F1 or CYP2A13 or CYP2A7 or CYP2A6

71. MAR00995, EC 1.14.99.1
   arachidonate + H+ + NADPH + O2 => 15(R)-HETE + H2O + NADP+  (cytosol)
   Genes: PTGS2 or PTGS1

72. MAR00998, EC 1.13.11.34
   15(R)-HETE + O2 => (5S,6S)-epoxy-(15R)-hydroxy-ETE + H2O  (cytosol)
   Genes: ALOX5
   Evidence: PMID 11323741, 11323741, 9870464

73. MAR01002, EC 3.3.2.9, 3.3.2.10
   (5S,6S)-epoxy-(15R)-hydroxy-ETE + H2O <=> 15-epi-lipoxin A4  (cytosol)
   Genes: EPHX2 or EPHX1
   Evidence: PMID 11323741, 9870464, 11323741

74. MAR01006, EC 3.3.2.9, 3.3.2.10
   (5S,6S)-epoxy-(15R)-hydroxy-ETE + H2O <=> 15-epi-lipoxin B4  (cytosol)
   Genes: EPHX2 or EPHX1
   Evidence: PMID 11323741, 11323741, 9870464

75. MAR00997, EC 1.14.99.1
   arachidonate + H+ + NADPH + O2 => 15(R)-HETE + H2O + NADP+  (endoplasmic reticulum)
   Genes: PTGS2 or PTGS1

76. MAR01000, EC 1.13.11.34
   15(R)-HETE + O2 => (5S,6S)-epoxy-(15R)-hydroxy-ETE + H2O  (endoplasmic reticulum)
   Genes: ALOX5
   Evidence: PMID 11323741, 11323741, 9870464

77. MAR01004, EC 3.3.2.9, 3.3.2.10
   (5S,6S)-epoxy-(15R)-hydroxy-ETE + H2O <=> 15-epi-lipoxin A4  (endoplasmic reticulum)
   Genes: EPHX2 or EPHX1
   Evidence: PMID 11323741, 9870464, 11323741

78. MAR01008, EC 3.3.2.9, 3.3.2.10
   (5S,6S)-epoxy-(15R)-hydroxy-ETE + H2O <=> 15-epi-lipoxin B4  (endoplasmic reticulum)
   Genes: EPHX2 or EPHX1
   Evidence: PMID 11323741, 11323741, 9870464

79. MAR01013, EC 1.13.11.34
   14,15-DiHETE + 2 H+ + O2 => H2O + lipoxin B4  (cytosol)
   Genes: ALOX5
   Evidence: PMID 9870464, 11323741 Closed in the default model.

80. MAR01014, EC 1.13.11.34
   14,15-DiHETE + 2 H+ + O2 => H2O + lipoxin B4  (nucleus)
   Genes: ALOX5
   Evidence: PMID 9870464, 11323741

81. MAR01029, EC 1.13.11.31
   arachidonate + O2 => 12(S)-HPETE  (cytosol)
   Genes: ALOX12 Closed in the default model.

82. MAR01037, EC 1.13.11.31
   12(S)-HPETE + 2 GSH => 12(S)-HETE + GSSG + H2O  (cytosol)
   Genes: ALOX12

83. MAR01040
   12(S)-HETE + NADP+ => 12-oxoETE + H+ + NADPH  (cytosol)

84. MAR01071, EC 1.14.13.30
   12(S)-HETE + H+ + NADPH + O2 => 12,20-diHETE + H2O + NADP+  (cytosol)
   Genes: CYP4F11 or CYP4F22 or CYP4F2 or CYP4F8 or CYP4F3
   Evidence: PMID 3040745

85. MAR01073, EC 1.13.11.31
   12(S)-HETE + 2 H+ + O2 => 11,12-dihydroxy-(5E,7E,9E,14Z)-eicosatetraenoate + H2O  (cytosol)
   Genes: ALOX12

86. MAR01074, EC 1.3.1.-
   12(S)-HETE + H+ + NADH <=> 12-hetre + NAD+  (cytosol)
   Genes: PTGR1 or HSD17B12 or TECRL

87. MAR01075, EC 1.13.11.34
   12(S)-HETE + 2 H+ + O2 => H2O + leukotriene B4  (cytosol)
   Genes: ALOX5
   Evidence: PMID 9837935, 2377602, 10224163 Closed in the default model.

88. MAR01041, EC 5.4.4.-
   12(S)-HPETE <=> hepoxilin B3  (cytosol)

89. MAR01042
   H2O + hepoxilin B3 <=> trioxilin B3  (cytosol)

90. MAR01043, EC 1.11.1.9
   12(S)-HPETE <=> hepoxilin A3  (cytosol)
   Genes: GPX7 or PRDX6 or GPX8 or GPX4 or GPX2 or GPX6 or GPX3 or GPX5 or GPX1
   Evidence: PMID 9837935, 3942774, 2377602, 10224163

91. MAR01050, EC 2.5.1.18
   GSH + hepoxilin A3 <=> hepoxilin A3-c  (cytosol)
   Genes: MGST1 or GSTO2 or GSTP1 or MGST2 or GSTT2 or GSTZ1 or GSTT2B or GSTM1 or GSTM5 or GSTM3 or MGST3 or PTGES or GSTO1 or HPGDS or GSTM4 or GSTA4 or GSTA3 or GSTA5 or GSTK1 or GSTM2 or GSTA1 or GSTA2
   Evidence: PMID 9755286

92. MAR01055, EC 3.3.2.9, 3.3.2.10
   H2O + hepoxilin A3 <=> trioxilin A3  (cytosol)
   Genes: EPHX2 or EPHX1
   Evidence: PMID 3942774

93. MAR01059, EC 1.14.13.30
   H+ + hepoxilin A3 + NADPH + O2 => 20-OH-hepoxilin A3 + H2O + NADP+  (cytosol)
   Genes: CYP4F11 or CYP4F22 or CYP4F2 or CYP4F8 or CYP4F3
   Evidence: PMID 9837935, 2377602, 10224163

94. MAR01030, EC 1.13.11.31
   arachidonate + O2 => 12(S)-HPETE  (extracellular)
   Genes: ALOX12 Closed in the default model.

95. MAR01045, EC 1.11.1.9
   12(S)-HPETE <=> hepoxilin A3  (extracellular)
   Genes: GPX7 or PRDX6 or GPX8 or GPX4 or GPX2 or GPX6 or GPX3 or GPX5 or GPX1
   Evidence: PMID 9837935, 3942774, 2377602, 10224163

96. MAR01033, EC 1.13.11.31
   arachidonate + O2 => 12(S)-HPETE  (endoplasmic reticulum)
   Genes: ALOX12

97. MAR01039, EC 1.13.11.31
   12(S)-HPETE + 2 GSH => 12(S)-HETE + GSSG + H2O  (endoplasmic reticulum)
   Genes: ALOX12

98. MAR01072, EC 1.14.13.30
   12(S)-HETE + H+ + NADPH + O2 => 12,20-diHETE + H2O + NADP+  (endoplasmic reticulum)
   Genes: CYP4F11 or CYP4F22 or CYP4F2 or CYP4F8 or CYP4F3
   Evidence: PMID 3040745

99. MAR01077, EC 1.13.11.34
   12(S)-HETE + 2 H+ + O2 => H2O + leukotriene B4  (endoplasmic reticulum)
   Genes: ALOX5
   Evidence: PMID 9837935, 2377602, 10224163 Closed in the default model.

100. MAR01049, EC 1.11.1.9
   12(S)-HPETE <=> hepoxilin A3  (endoplasmic reticulum)
   Genes: GPX7 or PRDX6 or GPX8 or GPX4 or GPX2 or GPX6 or GPX3 or GPX5 or GPX1
   Evidence: PMID 9837935, 3942774, 2377602, 10224163

101. MAR01057, EC 3.3.2.9, 3.3.2.10
   H2O + hepoxilin A3 <=> trioxilin A3  (endoplasmic reticulum)
   Genes: EPHX2 or EPHX1
   Evidence: PMID 3942774

102. MAR01061, EC 1.14.13.30
   H+ + hepoxilin A3 + NADPH + O2 => 20-OH-hepoxilin A3 + H2O + NADP+  (endoplasmic reticulum)
   Genes: CYP4F11 or CYP4F22 or CYP4F2 or CYP4F8 or CYP4F3
   Evidence: PMID 9837935, 2377602, 10224163

103. MAR01062, EC 1.13.11.31
   arachidonate + O2 => 8(S)-HPETE  (cytosol)
   Genes: ALOX12

104. MAR01063, EC 1.13.11.31
   8(S)-HPETE + 2 GSH => 8(S)-HETE + GSSG + H2O  (cytosol)
   Genes: ALOX12

105. MAR01064, EC 1.13.11.31
   arachidonate + O2 => (11R)-HPETE  (cytosol)
   Genes: ALOX12

106. MAR03015, EC 3.1.2.2, 3.1.2.22
   arachidonyl-CoA + H2O => arachidonate + CoA + H+  (peroxisome)
   Genes: ACOT7 or ACOT2 or PPT1 or BAAT or ACOT4 or ACOT1 or ACOT6 or PPT2 or EGFL8
   Evidence: PMID 10092594, 6151837 Closed in the default model.

107. MAR00987, EC 1.13.11.33
   arachidonate + O2 => 15(S)-HPETE  (peroxisome)
   Genes: ALOX15 or ALOX15B

108. MAR01018, EC 1.13.11.34
   15(S)-HPETE + O2 => 5,6-epoxytetraene + H2O2  (peroxisome)
   Genes: ALOX5
   Evidence: PMID 9870464, 11323741

109. MAR01023, EC 3.3.2.9, 3.3.2.10
   5,6-epoxytetraene + H2O <=> lipoxin B4  (peroxisome)
   Genes: EPHX2 or EPHX1
   Evidence: PMID 11323741, 9870464

110. MAR01028, EC 3.3.2.9, 3.3.2.10
   5,6-epoxytetraene + H2O <=> lipoxin A4  (peroxisome)
   Genes: EPHX2 or EPHX1
   Evidence: PMID 9870464, 11323741

111. MAR00996, EC 1.14.99.1
   arachidonate + H+ + NADPH + O2 => 15(R)-HETE + H2O + NADP+  (peroxisome)
   Genes: PTGS2 or PTGS1

112. MAR00999, EC 1.13.11.34
   15(R)-HETE + O2 => (5S,6S)-epoxy-(15R)-hydroxy-ETE + H2O  (peroxisome)
   Genes: ALOX5
   Evidence: PMID 11323741, 11323741, 9870464

113. MAR01003, EC 3.3.2.9, 3.3.2.10
   (5S,6S)-epoxy-(15R)-hydroxy-ETE + H2O <=> 15-epi-lipoxin A4  (peroxisome)
   Genes: EPHX2 or EPHX1
   Evidence: PMID 11323741, 9870464, 11323741

114. MAR01007, EC 3.3.2.9, 3.3.2.10
   (5S,6S)-epoxy-(15R)-hydroxy-ETE + H2O <=> 15-epi-lipoxin B4  (peroxisome)
   Genes: EPHX2 or EPHX1
   Evidence: PMID 11323741, 11323741, 9870464

115. MAR01034, EC 1.13.11.31
   arachidonate + O2 => 12(S)-HPETE  (peroxisome)
   Genes: ALOX12

116. MAR01048, EC 1.11.1.9
   12(S)-HPETE <=> hepoxilin A3  (peroxisome)
   Genes: GPX7 or PRDX6 or GPX8 or GPX4 or GPX2 or GPX6 or GPX3 or GPX5 or GPX1
   Evidence: PMID 9837935, 3942774, 2377602, 10224163

117. MAR01054, EC 2.5.1.18
   GSH + hepoxilin A3 <=> hepoxilin A3-c  (peroxisome)
   Genes: MGST1 or GSTO2 or GSTP1 or MGST2 or GSTT2 or GSTZ1 or GSTT2B or GSTM1 or GSTM5 or GSTM3 or MGST3 or PTGES or GSTO1 or HPGDS or GSTM4 or GSTA4 or GSTA3 or GSTA5 or GSTK1 or GSTM2 or GSTA1 or GSTA2
   Evidence: PMID 9755286

118. MAR01058, EC 3.3.2.9, 3.3.2.10
   H2O + hepoxilin A3 <=> trioxilin A3  (peroxisome)
   Genes: EPHX2 or EPHX1
   Evidence: PMID 3942774